Arginine and proline metabolism in an organism or community that the file does not name
Subsystem of LUCA (jnsturgis/LUCA_model), a genome-scale metabolic model of an organism or community that the file does not name. It holds 15 reactions.
The model file names no subsystems; reactions are grouped by the subsystem or pathway that their identifiers have in BiGG, VMH, KEGG or MetaCyc, so a group may be only a fragment of its pathway.

reaction | equation | compartment | EC | gene rule | PMID
R00551: KEGG R00551 | L-Arginine + H2O → L-Ornithine + Urea | compartment i | - | - | -
R01398: KEGG R01398 | Carbamoyl phosphate + L-Ornithine → Orthophosphate + L-Citrulline | compartment i | - | - | -
R00667: KEGG R00667 | L-Ornithine + 2-Oxoglutarate → L-Glutamate 5-semialdehyde + L-Glutamate | compartment i | - | - | -
R00259: KEGG R00259 | Acetyl-CoA + L-Glutamate → CoA + N-Acetyl-L-glutamate | compartment i | - | - | -
R02649: KEGG R02649 | ATP + N-Acetyl-L-glutamate → ADP + N-Acetyl-L-glutamate 5-phosphate | compartment i | - | - | -
R03443: KEGG R03443 | N-Acetyl-L-glutamate 5-phosphate + NADPH + H+ → N-Acetyl-L-glutamate 5-semialdehyde + Orthophosphate + NADP+ | compartment i | - | - | -
R02283: KEGG R02283 | N-Acetyl-L-glutamate 5-semialdehyde + L-Glutamate → N-Acetylornithine + 2-Oxoglutarate | compartment i | - | - | -
R07245: KEGG R07245 | Carbamoyl phosphate + N-Acetylornithine → Orthophosphate + N-Acetyl-L-citrulline | compartment i | - | - | -
R09107: KEGG R09107 | N-Acetyl-L-citrulline + H2O → Acetate + L-Citrulline | compartment i | - | - | -
R00669: KEGG R00669 | N-Acetylornithine + H2O → Acetate + L-Ornithine | compartment i | - | - | -
R00239: KEGG R00239 | ATP + L-Glutamate → ADP + L-Glutamyl 5-phosphate | compartment i | - | - | -
R03313: KEGG R03313 | L-Glutamyl 5-phosphate + NADPH + H+ → L-Glutamate 5-semialdehyde + Orthophosphate + NADP+ | compartment i | - | - | -
R03314: KEGG R03314 | L-Glutamate 5-semialdehyde → (S)-1-Pyrroline-5-carboxylate + H2O | compartment i | - | - | -
R01248: KEGG R01248 | (S)-1-Pyrroline-5-carboxylate + NADH + H+ → L-Proline + NAD+ | compartment i | - | - | -
R01251: KEGG R01251 | (S)-1-Pyrroline-5-carboxylate + NADPH + H+ → L-Proline + NADP+ | compartment i | - | - | -